EMBL GEMs Cutibacterium avidum 44067: Alanine and Aspartate Metabolism
Organism: Cutibacterium avidum 44067
6 reactions and 8 genes.
The model file names no subsystems; reactions are grouped by the subsystem or pathway that their identifiers have in BiGG, VMH, KEGG or MetaCyc, so a group may be only a fragment of its pathway.

- L-Alanine <-> D-Alanine in the cytosol. Alanine racemase (EC 5.1.1.1), encoded by PALO_RS10595 or alr.
- L-Asparagine + H2O -> L-Aspartate + Ammonium in the cytosol. L-asparaginase (EC 3.5.1.38), encoded by WP_015582013.1 or PALO_RS08775.
- L-Aspartate + H2O + O2 -> Hydrogen peroxide + Ammonium + Oxaloacetate in the cytosol. L-aspartate oxidase (EC 1.4.3.2), encoded by nadB.
- 2-Oxoglutarate + L-Aspartate <-> L-Glutamate + Oxaloacetate in the cytosol. Aspartate transaminase (EC 2.6.1.1), encoded by WP_015582859.1 or dapC.
- L-Aspartate -> Fumarate + Ammonium in the cytosol. L-aspartase (EC 4.3.1.1), encoded by aspA.
- L-Asparagine + H2O -> L-Aspartate + Ammonium in the periplasm. L-asparaginase (EC 3.5.1.38), encoded by PALO_RS08775.